# Butanoate metabolism - Streptococcus pneumoniae AP200 (serotype 11A)
KEGG pathway snp00650
Organism: Streptococcus pneumoniae AP200 (serotype 11A) (Prokaryotes > Bacteria > Bacilli > Streptococcus)
The steps and any description are KEGG's general ones. This genome's genes are matched to them by orthology.
Class: Metabolism > Carbohydrate metabolism

[Reactions]
Acetoacetyl-CoA + Acetyl-CoA => (S)-3-Hydroxy-3-methylglutaryl-CoA. (S)-3-Hydroxy-3-methylglutaryl-CoA + CoA <=> Acetyl-CoA + H2O + Acetoacetyl-CoA (R01978, EC 2.3.3.10). Catalysed by hydroxymethylglutaryl-CoA synthase: SPAP_1732.
Propan-2-ol <=> Acetone. Propan-2-ol + NAD+ <=> Acetone + NADH + H+ (R10703, EC 1.1.1.-). Catalysed by alcohol dehydrogenase: SPAP_2081.
Pyruvate => Acetyl-CoA. Acetyl-CoA + Formate <=> CoA + Pyruvate (R00212, EC 2.3.1.54). Catalysed by formate C-acetyltransferase: SPAP_0473.
Pyruvate => (S)-2-Acetolactate. (S)-2-Acetolactate + CO2 <=> 2 Pyruvate (R00226, EC 2.2.1.6). Catalysed by acetolactate synthase I/II/III large subunit: SPAP_0459; acetolactate synthase I/III small subunit: SPAP_0460.
(S)-2-Acetolactate => (R)-Acetoin. (S)-2-Acetolactate <=> (R)-Acetoin + CO2 (R02948, EC 4.1.1.5). Catalysed by acetolactate decarboxylase: SPAP_1424.
Butanal => Butanoyl-CoA. Butanal + CoA + NAD+ <=> Butanoyl-CoA + NADH + H+ (R01172, EC 1.2.1.10). Catalysed by acetaldehyde dehydrogenase / alcohol dehydrogenase: SPAP_2052.

[Compounds on the reference map, across all species]
Pyruvate; Acetyl-CoA; L-Glutamate; 2-Oxoglutarate; Succinate; Succinyl-CoA; Fumarate; Methanol; Butanoyl-CoA; Acetoacetate; Acetone; Succinate semialdehyde; Butanoic acid; Acetoacetyl-CoA; 4-Aminobutanoate; (S)-3-Hydroxy-3-methylglutaryl-CoA; (R)-Malate; Diacetyl; (R)-Acetoin; Crotonoyl-CoA; 4-Hydroxybutanoic acid; (R)-3-Hydroxybutanoate; (S)-3-Hydroxybutanoyl-CoA; Maleic acid; Butanal; (S)-Acetoin; Propan-2-ol; Vinylacetyl-CoA; Glutaconyl-1-CoA; Butanoylphosphate; 2-Hydroxyglutarate; (R,R)-Butane-2,3-diol; (S,S)-Butane-2,3-diol; 2-Hydroxyglutaryl-CoA; (R)-3-Hydroxybutanoyl-CoA; (R)-3-((R)-3-Hydroxybutanoyloxy)butanoate; (S)-2-Acetolactate; 1-Butanol; Poly-beta-hydroxybutyrate; 3-Butynoate; 3-Butyn-1-al; 3-Butyn-1-ol; 4-Hydroxybutyryl-CoA; Methyl acetate; meso-2,3-Butanediol; Propane; Butane

[Related pathways]
Glycolysis / Gluconeogenesis; Citrate cycle (TCA cycle); Alanine, aspartate and glutamate metabolism; Arginine and proline metabolism; Pyruvate metabolism; Vitamin B6 metabolism
